1852390.3 (emmamglass/ProbioticsAndWomensHealth): Methane metabolism
Organism: Corynebacterium fournieri
7 reactions and 9 genes.
The model file names no subsystems; reactions are grouped by the subsystem or pathway that their identifiers have in BiGG, VMH, KEGG or MetaCyc, so a group may be only a fragment of its pathway.
Gene identifiers with a prefix, such as cuv:CUREI_04205, appear to be sequence matches in KEGG and can belong to other species.

1. 5,10-methylenetetrahydromethanopterin:glycine hydroxymethyltransferase, EC 2.1.2.-, 2.1.2.1
   H4MPT + L-Serine <=> 5,10-Methylenetetrahydromethanopterin + H2O + Glycine  (cytosol)
   Genes: cuv:CUREI_04205 or aji:C0Z10_10315

2. Methylamine:L-glutamate N-methyltransferase, EC 2.1.1.21
   Methanamine + L-Glutamate <=> N-Methyl-L-glutamate + NH3  (cytosol)
   Genes: gah:GAH_01669

3. carbon-monoxide,water:ferredoxin oxidoreductase, EC 1.2.7.4
   CO2 + 3 H+ + Reducedferredoxin <=> CO + H2O + Oxidizedferredoxin  (cytosol)
   Genes: tki:TKV_c20110

4. Fructose-Bisphosphate Aldolase, Putative, EC 4.1.2.13
   Glycerone-phosphate + Glyceraldehyde3-phosphate <=> D-fructose-1,6-bisphosphate  (cytosol)
   Genes: cuv:CUREI_10045 or cmq:B840_12975

5. Phosphofructokinase, EC 2.7.1.11
   ATP + D-fructose-6-phosphate <=> D-fructose-1,6-bisphosphate + ADP + H+  (cytosol)
   Genes: cuv:CUREI_05235

6. Fructose-1,6-Bisphosphatase, Putative / D-Fructose-1,6-Bisphosphate 1-Phosphohydrolase, Putative / Fbpase, Putative, EC 3.1.3.11
   H2O + D-fructose-1,6-bisphosphate <=> Phosphate + D-fructose-6-phosphate  (cytosol)
   Genes: cuv:CUREI_04255

7. Coenzyme B:coenzyme M:methanophenazine oxidoreductase, EC 1.8.98.1
   CoM-S-S-CoB + Dihydromethanophenazine <=> HTP + Methanophenazine + CoM  (cytosol)
   Genes: mmh:Mmah_0921

Genes: cuv:CUREI_04205, aji:C0Z10_10315, cuv:CUREI_05235, gah:GAH_01669, tki:TKV_c20110, cuv:CUREI_10045, cmq:B840_12975, cuv:CUREI_04255, mmh:Mmah_0921